Reactions with no subsystem in Escherichia coli str. K-12 substr. MG1655 (part 3 of 91)
Subsystem of iML1515_RBA (SchubertP/DeleteriousGenes), a genome-scale metabolic model of Escherichia coli str. K-12 substr. MG1655. It holds 5462 reactions and 1613 genes.

- macromolecule b0054 (P31554) [inner membrane] + macromolecule b0641 (P0ADC1) [inner membrane] + macromolecule b3199 (P0ADV9) [inner membrane] + macromolecule b3200 (P0ADV1) [inner membrane] + 2 macromolecule b3201 (P0A9V1) [inner membrane] + macromolecule b4261 (P0AF98) [inner membrane] + macromolecule b4262 (P0ADC6) [inner membrane] + 39.6 fwd efficiency ACOLIPAabctex_enzyme [cytosol] => 2.561 compartment density for im [inner membrane] + 2.561 compartment density for cell [cell]. ACOLIPAabctex_enzyme concentration (µmol), encoded by lptD and lptE and lptC and lptA and lptB and lptF and lptG.
- macromolecule b0054 (P31554) [inner membrane] + macromolecule b0641 (P0ADC1) [inner membrane] + macromolecule b3199 (P0ADV9) [inner membrane] + macromolecule b3200 (P0ADV1) [inner membrane] + 2 macromolecule b3201 (P0A9V1) [inner membrane] + macromolecule b4261 (P0AF98) [inner membrane] + macromolecule b4262 (P0ADC6) [inner membrane] + 39.6 fwd efficiency LIPAabctex_enzyme [cytosol] => 2.561 compartment density for im [inner membrane] + 2.561 compartment density for cell [cell]. LIPAabctex_enzyme concentration (µmol), encoded by lptD and lptE and lptC and lptA and lptB and lptF and lptG.
- macromolecule b0054 (P31554) [inner membrane] + macromolecule b0641 (P0ADC1) [inner membrane] + macromolecule b3199 (P0ADV9) [inner membrane] + macromolecule b3200 (P0ADV1) [inner membrane] + 2 macromolecule b3201 (P0A9V1) [inner membrane] + macromolecule b4261 (P0AF98) [inner membrane] + macromolecule b4262 (P0ADC6) [inner membrane] + 39.6 fwd efficiency ENLIPAabctex_enzyme [cytosol] => 2.561 compartment density for im [inner membrane] + 2.561 compartment density for cell [cell]. ENLIPAabctex_enzyme concentration (µmol), encoded by lptD and lptE and lptC and lptA and lptB and lptF and lptG.
- 0.001 N-Formylmethionyl-tRNA + 0.463 GTP + 0.696 H2O + 0.021 L-Alanyl-tRNA(Ala) + 0.002 L-Cysteinyl-tRNA(Cys) + 0.012 L-Aspartyl-tRNA(Asp) + 0.015 L-Glutamyl-tRNA(Glu) + 0.006 L-Phenylalanyl-tRNA(Phe) + 0.019 Glycyl-tRNA(Gly) + 0.011 L-Histidyl-tRNA(His) + 0.012 L-Isoleucyl-tRNA(Ile) + 0.011 L-Lysine-tRNA (Lys) + 0.016 L-Leucyl-tRNA(Leu) + 0.007 L-Methionyl-tRNA (Met) + 0.007 L-Asparaginyl-tRNA(Asn) + 0.011 L-Prolyl-tRNA(Pro) + 0.011 L-Glutaminyl-tRNA(Gln) + 0.008 L-Arginyl-tRNA(Arg) + 0.01 L-Seryl-tRNA(Ser) + 0.018 L-Threonyl-tRNA(Thr) + 0.021 L-Valyl-tRNA(Val) + 0.004 L-Tryptophanyl-tRNA(Trp) + 0.009 L-Tyrosyl-tRNA(Tyr) + 0.001 Zinc + 0.231 ATP => 0.008 TRNA(Met) + 0.001 L-Methionine + 0.001 Formate + 0.463 GDP + 0.694 Phosphate + 0.926 H+ + 0.021 TRNA(Ala) + 0.002 TRNA(Cys) + 0.012 TRNA(Asp) + 0.015 TRNA (Glu) + 0.006 TRNA(Phe) + 0.019 TRNA(Gly) + 0.011 TRNA(His) + 0.012 TRNA(Ile) + 0.011 TRNA(Lys) + 0.016 TRNA(Leu) + 0.007 TRNA Asn C10H17O10PR2 + 0.011 TRNA(Pro) + 0.011 TRNA(Gln) + 0.008 TRNA(Arg) + 0.01 TRNA(Ser) + 0.018 TRNA(Thr) + 0.021 TRNA(Val) + 0.004 TRNA(Trp) + 0.009 TRNA(Tyr) + 0.231 capacity pm_translation + 0.231 ADP + 0.0231 capacity pm_folding + macromolecule b0061 (P08203) in the cytosol. production reaction for b0061 (µmol), no gene assigned.
- 4 macromolecule b0061 (P08203) [cytosol] + 43.1482 fwd efficiency RBP4E_iso1_enzyme [cytosol] + 43.1482 rev efficiency RBP4E_iso1_enzyme [cytosol] => 0.924 compartment density for c [cytosol] + 0.924 compartment density for cell [cell]. RBP4E_iso1_enzyme concentration (µmol), encoded by araD.
- 0.001 N-Formylmethionyl-tRNA + 1.001 GTP + 1.503 H2O + 0.043 L-Alanyl-tRNA(Ala) + 0.007 L-Cysteinyl-tRNA(Cys) + 0.033 L-Aspartyl-tRNA(Asp) + 0.024 L-Glutamyl-tRNA(Glu) + 0.023 L-Phenylalanyl-tRNA(Phe) + 0.039 Glycyl-tRNA(Gly) + 0.021 L-Histidyl-tRNA(His) + 0.024 L-Isoleucyl-tRNA(Ile) + 0.023 L-Lysine-tRNA (Lys) + 0.048 L-Leucyl-tRNA(Leu) + 0.017 L-Methionyl-tRNA (Met) + 0.022 L-Asparaginyl-tRNA(Asn) + 0.019 L-Prolyl-tRNA(Pro) + 0.026 L-Glutaminyl-tRNA(Gln) + 0.024 L-Arginyl-tRNA(Arg) + 0.017 L-Seryl-tRNA(Ser) + 0.033 L-Threonyl-tRNA(Thr) + 0.035 L-Valyl-tRNA(Val) + 0.011 L-Tryptophanyl-tRNA(Trp) + 0.011 L-Tyrosyl-tRNA(Tyr) + 0.001 Manganese + 0.5 ATP => 0.018 TRNA(Met) + 0.001 L-Methionine + 0.001 Formate + 1.001 GDP + 1.501 Phosphate + 2.002 H+ + 0.043 TRNA(Ala) + 0.007 TRNA(Cys) + 0.033 TRNA(Asp) + 0.024 TRNA (Glu) + 0.023 TRNA(Phe) + 0.039 TRNA(Gly) + 0.021 TRNA(His) + 0.024 TRNA(Ile) + 0.023 TRNA(Lys) + 0.048 TRNA(Leu) + 0.022 TRNA Asn C10H17O10PR2 + 0.019 TRNA(Pro) + 0.026 TRNA(Gln) + 0.024 TRNA(Arg) + 0.017 TRNA(Ser) + 0.033 TRNA(Thr) + 0.035 TRNA(Val) + 0.011 TRNA(Trp) + 0.011 TRNA(Tyr) + 0.5 capacity pm_translation + 0.5 ADP + 0.05 capacity pm_folding + macromolecule b0062 (P08202) in the cytosol. production reaction for b0062 (µmol), no gene assigned.
- 6 macromolecule b0062 (P08202) [cytosol] + 122.221 fwd efficiency ARAI_enzyme [cytosol] + 122.221 rev efficiency ARAI_enzyme [cytosol] => 3 compartment density for c [cytosol] + 3 compartment density for cell [cell]. ARAI_enzyme concentration (µmol), encoded by araA.
- 0.001 N-Formylmethionyl-tRNA + 1.133 GTP + 1.701 H2O + 0.079 L-Alanyl-tRNA(Ala) + 0.015 L-Cysteinyl-tRNA(Cys) + 0.03 L-Aspartyl-tRNA(Asp) + 0.029 L-Glutamyl-tRNA(Glu) + 0.019 L-Phenylalanyl-tRNA(Phe) + 0.043 Glycyl-tRNA(Gly) + 0.013 L-Histidyl-tRNA(His) + 0.031 L-Isoleucyl-tRNA(Ile) + 0.016 L-Lysine-tRNA (Lys) + 0.049 L-Leucyl-tRNA(Leu) + 0.009 L-Methionyl-tRNA (Met) + 0.018 L-Asparaginyl-tRNA(Asn) + 0.032 L-Prolyl-tRNA(Pro) + 0.034 L-Glutaminyl-tRNA(Gln) + 0.026 L-Arginyl-tRNA(Arg) + 0.033 L-Seryl-tRNA(Ser) + 0.026 L-Threonyl-tRNA(Thr) + 0.039 L-Valyl-tRNA(Val) + 0.016 L-Tryptophanyl-tRNA(Trp) + 0.009 L-Tyrosyl-tRNA(Tyr) + 0.566 ATP => 0.01 TRNA(Met) + 0.001 L-Methionine + 0.001 Formate + 1.133 GDP + 1.699 Phosphate + 2.266 H+ + 0.079 TRNA(Ala) + 0.015 TRNA(Cys) + 0.03 TRNA(Asp) + 0.029 TRNA (Glu) + 0.019 TRNA(Phe) + 0.043 TRNA(Gly) + 0.013 TRNA(His) + 0.031 TRNA(Ile) + 0.016 TRNA(Lys) + 0.049 TRNA(Leu) + 0.018 TRNA Asn C10H17O10PR2 + 0.032 TRNA(Pro) + 0.034 TRNA(Gln) + 0.026 TRNA(Arg) + 0.033 TRNA(Ser) + 0.026 TRNA(Thr) + 0.039 TRNA(Val) + 0.016 TRNA(Trp) + 0.009 TRNA(Tyr) + 0.566 capacity pm_translation + 0.566 ADP + 0.0566 capacity pm_folding + macromolecule b0063 (P08204) in the cytosol. production reaction for b0063 (µmol), no gene assigned.
- 2 macromolecule b0063 (P08204) [cytosol] + 51.0365 fwd efficiency XYLK_iso1_enzyme [cytosol] => 1.132 compartment density for c [cytosol] + 1.132 compartment density for cell [cell]. XYLK_iso1_enzyme concentration (µmol), encoded by araB.
- 2 macromolecule b0063 (P08204) [cytosol] + 32.2186 fwd efficiency RBK_L1_enzyme [cytosol] => 1.132 compartment density for c [cytosol] + 1.132 compartment density for cell [cell]. RBK_L1_enzyme concentration (µmol), encoded by araB.
- 2 macromolecule b0063 (P08204) [cytosol] + 99.3168 fwd efficiency XYLK2_iso1_enzyme [cytosol] => 1.132 compartment density for c [cytosol] + 1.132 compartment density for cell [cell]. XYLK2_iso1_enzyme concentration (µmol), encoded by araB.
- 0.001 N-Formylmethionyl-tRNA [cytosol] + 0.465 GTP [cytosol] + 0.699 H2O [cytosol] + 0.021 L-Alanyl-tRNA(Ala) [cytosol] + 0.002 L-Cysteinyl-tRNA(Cys) [cytosol] + 0.008 L-Aspartyl-tRNA(Asp) [cytosol] + 0.009 L-Glutamyl-tRNA(Glu) [cytosol] + 0.005 L-Phenylalanyl-tRNA(Phe) [cytosol] + 0.02 Glycyl-tRNA(Gly) [cytosol] + 0.006 L-Histidyl-tRNA(His) [cytosol] + 0.011 L-Isoleucyl-tRNA(Ile) [cytosol] + 0.006 L-Lysine-tRNA (Lys) [cytosol] + 0.036 L-Leucyl-tRNA(Leu) [cytosol] + 0.011 L-Methionyl-tRNA (Met) [cytosol] + 0.008 L-Asparaginyl-tRNA(Asn) [cytosol] + 0.011 L-Prolyl-tRNA(Pro) [cytosol] + 0.014 L-Glutaminyl-tRNA(Gln) [cytosol] + 0.014 L-Arginyl-tRNA(Arg) [cytosol] + 0.018 L-Seryl-tRNA(Ser) [cytosol] + 0.015 L-Threonyl-tRNA(Thr) [cytosol] + 0.014 L-Valyl-tRNA(Val) [cytosol] + 0.002 L-Tryptophanyl-tRNA(Trp) [cytosol] + 0.001 L-Tyrosyl-tRNA(Tyr) [cytosol] + 0.232 ATP [cytosol] => 0.012 TRNA(Met) [cytosol] + 0.001 L-Methionine [cytosol] + 0.001 Formate [cytosol] + 0.465 GDP [cytosol] + 0.697 Phosphate [cytosol] + 0.93 H+ [cytosol] + 0.021 TRNA(Ala) [cytosol] + 0.002 TRNA(Cys) [cytosol] + 0.008 TRNA(Asp) [cytosol] + 0.009 TRNA (Glu) [cytosol] + 0.005 TRNA(Phe) [cytosol] + 0.02 TRNA(Gly) [cytosol] + 0.006 TRNA(His) [cytosol] + 0.011 TRNA(Ile) [cytosol] + 0.006 TRNA(Lys) [cytosol] + 0.036 TRNA(Leu) [cytosol] + 0.008 TRNA Asn C10H17O10PR2 [cytosol] + 0.011 TRNA(Pro) [cytosol] + 0.014 TRNA(Gln) [cytosol] + 0.014 TRNA(Arg) [cytosol] + 0.018 TRNA(Ser) [cytosol] + 0.015 TRNA(Thr) [cytosol] + 0.014 TRNA(Val) [cytosol] + 0.002 TRNA(Trp) [cytosol] + 0.001 TRNA(Tyr) [cytosol] + 0.232 capacity pm_translation [cytosol] + 0.232 ADP [cytosol] + 0.0232 capacity pm_folding [cytosol] + macromolecule b0066 (P31548) [inner membrane]. production reaction for b0066 (µmol), no gene assigned.
- 2 macromolecule b0066 (P31548) [inner membrane] + 2 macromolecule b0067 (P31549) [inner membrane] + 50 macromolecule b0068 (P31550) [inner membrane] + 39.6 fwd efficiency THMabcpp_enzyme [cytosol] => 17.886 compartment density for im [inner membrane] + 17.886 compartment density for cell [cell]. THMabcpp_enzyme concentration (µmol), encoded by thiQ and thiP and thiB.
- 0.001 N-Formylmethionyl-tRNA [cytosol] + 1.073 GTP [cytosol] + 1.611 H2O [cytosol] + 0.06 L-Alanyl-tRNA(Ala) [cytosol] + 0.01 L-Cysteinyl-tRNA(Cys) [cytosol] + 0.017 L-Aspartyl-tRNA(Asp) [cytosol] + 0.012 L-Glutamyl-tRNA(Glu) [cytosol] + 0.026 L-Phenylalanyl-tRNA(Phe) [cytosol] + 0.033 Glycyl-tRNA(Gly) [cytosol] + 0.004 L-Histidyl-tRNA(His) [cytosol] + 0.029 L-Isoleucyl-tRNA(Ile) [cytosol] + 0.007 L-Lysine-tRNA (Lys) [cytosol] + 0.103 L-Leucyl-tRNA(Leu) [cytosol] + 0.016 L-Methionyl-tRNA (Met) [cytosol] + 0.01 L-Asparaginyl-tRNA(Asn) [cytosol] + 0.028 L-Prolyl-tRNA(Pro) [cytosol] + 0.028 L-Glutaminyl-tRNA(Gln) [cytosol] + 0.034 L-Arginyl-tRNA(Arg) [cytosol] + 0.027 L-Seryl-tRNA(Ser) [cytosol] + 0.022 L-Threonyl-tRNA(Thr) [cytosol] + 0.041 L-Valyl-tRNA(Val) [cytosol] + 0.017 L-Tryptophanyl-tRNA(Trp) [cytosol] + 0.012 L-Tyrosyl-tRNA(Tyr) [cytosol] + 0.536 ATP [cytosol] => 0.017 TRNA(Met) [cytosol] + 0.001 L-Methionine [cytosol] + 0.001 Formate [cytosol] + 1.073 GDP [cytosol] + 1.609 Phosphate [cytosol] + 2.146 H+ [cytosol] + 0.06 TRNA(Ala) [cytosol] + 0.01 TRNA(Cys) [cytosol] + 0.017 TRNA(Asp) [cytosol] + 0.012 TRNA (Glu) [cytosol] + 0.026 TRNA(Phe) [cytosol] + 0.033 TRNA(Gly) [cytosol] + 0.004 TRNA(His) [cytosol] + 0.029 TRNA(Ile) [cytosol] + 0.007 TRNA(Lys) [cytosol] + 0.103 TRNA(Leu) [cytosol] + 0.01 TRNA Asn C10H17O10PR2 [cytosol] + 0.028 TRNA(Pro) [cytosol] + 0.028 TRNA(Gln) [cytosol] + 0.034 TRNA(Arg) [cytosol] + 0.027 TRNA(Ser) [cytosol] + 0.022 TRNA(Thr) [cytosol] + 0.041 TRNA(Val) [cytosol] + 0.017 TRNA(Trp) [cytosol] + 0.012 TRNA(Tyr) [cytosol] + 0.536 capacity pm_translation [cytosol] + 0.536 ADP [cytosol] + 0.0536 capacity pm_folding [cytosol] + macromolecule b0067 (P31549) [inner membrane]. production reaction for b0067 (µmol), no gene assigned.
- 0.001 N-Formylmethionyl-tRNA [cytosol] + 0.655 GTP [cytosol] + 2.292 H2O [cytosol] + 0.038 L-Alanyl-tRNA(Ala) [cytosol] + 0.004 L-Cysteinyl-tRNA(Cys) [cytosol] + 0.017 L-Aspartyl-tRNA(Asp) [cytosol] + 0.017 L-Glutamyl-tRNA(Glu) [cytosol] + 0.015 L-Phenylalanyl-tRNA(Phe) [cytosol] + 0.019 Glycyl-tRNA(Gly) [cytosol] + 0.002 L-Histidyl-tRNA(His) [cytosol] + 0.004 L-Isoleucyl-tRNA(Ile) [cytosol] + 0.026 L-Lysine-tRNA (Lys) [cytosol] + 0.037 L-Leucyl-tRNA(Leu) [cytosol] + 0.005 L-Methionyl-tRNA (Met) [cytosol] + 0.016 L-Asparaginyl-tRNA(Asn) [cytosol] + 0.02 L-Prolyl-tRNA(Pro) [cytosol] + 0.014 L-Glutaminyl-tRNA(Gln) [cytosol] + 0.008 L-Arginyl-tRNA(Arg) [cytosol] + 0.017 L-Seryl-tRNA(Ser) [cytosol] + 0.019 L-Threonyl-tRNA(Thr) [cytosol] + 0.027 L-Valyl-tRNA(Val) [cytosol] + 0.009 L-Tryptophanyl-tRNA(Trp) [cytosol] + 0.013 L-Tyrosyl-tRNA(Tyr) [cytosol] + 1.635 ATP [cytosol] => 0.006 TRNA(Met) [cytosol] + 0.001 L-Methionine [cytosol] + 0.001 Formate [cytosol] + 0.655 GDP [cytosol] + 2.29 Phosphate [cytosol] + 2.618 H+ [cytosol] + 0.038 TRNA(Ala) [cytosol] + 0.004 TRNA(Cys) [cytosol] + 0.017 TRNA(Asp) [cytosol] + 0.017 TRNA (Glu) [cytosol] + 0.015 TRNA(Phe) [cytosol] + 0.019 TRNA(Gly) [cytosol] + 0.002 TRNA(His) [cytosol] + 0.004 TRNA(Ile) [cytosol] + 0.026 TRNA(Lys) [cytosol] + 0.037 TRNA(Leu) [cytosol] + 0.016 TRNA Asn C10H17O10PR2 [cytosol] + 0.02 TRNA(Pro) [cytosol] + 0.014 TRNA(Gln) [cytosol] + 0.008 TRNA(Arg) [cytosol] + 0.017 TRNA(Ser) [cytosol] + 0.019 TRNA(Thr) [cytosol] + 0.027 TRNA(Val) [cytosol] + 0.009 TRNA(Trp) [cytosol] + 0.013 TRNA(Tyr) [cytosol] + 0.327 capacity pm_translation [cytosol] + 1.635 ADP [cytosol] + 0.0327 capacity pm_folding [cytosol] + 0.327 capacity pm_secretion [cytosol] + macromolecule b0068 (P31550) [inner membrane]. production reaction for b0068 (µmol), no gene assigned.
- 0.001 N-Formylmethionyl-tRNA [cytosol] + 0.785 GTP [cytosol] + 1.179 H2O [cytosol] + 0.052 L-Alanyl-tRNA(Ala) [cytosol] + 0.004 L-Cysteinyl-tRNA(Cys) [cytosol] + 0.008 L-Aspartyl-tRNA(Asp) [cytosol] + 0.007 L-Glutamyl-tRNA(Glu) [cytosol] + 0.026 L-Phenylalanyl-tRNA(Phe) [cytosol] + 0.032 Glycyl-tRNA(Gly) [cytosol] + 0.002 L-Histidyl-tRNA(His) [cytosol] + 0.029 L-Isoleucyl-tRNA(Ile) [cytosol] + 0.007 L-Lysine-tRNA (Lys) [cytosol] + 0.05 L-Leucyl-tRNA(Leu) [cytosol] + 0.027 L-Methionyl-tRNA (Met) [cytosol] + 0.013 L-Asparaginyl-tRNA(Asn) [cytosol] + 0.011 L-Prolyl-tRNA(Pro) [cytosol] + 0.011 L-Glutaminyl-tRNA(Gln) [cytosol] + 0.017 L-Arginyl-tRNA(Arg) [cytosol] + 0.024 L-Seryl-tRNA(Ser) [cytosol] + 0.019 L-Threonyl-tRNA(Thr) [cytosol] + 0.032 L-Valyl-tRNA(Val) [cytosol] + 0.01 L-Tryptophanyl-tRNA(Trp) [cytosol] + 0.011 L-Tyrosyl-tRNA(Tyr) [cytosol] + 0.392 ATP [cytosol] => 0.028 TRNA(Met) [cytosol] + 0.001 L-Methionine [cytosol] + 0.001 Formate [cytosol] + 0.785 GDP [cytosol] + 1.177 Phosphate [cytosol] + 1.57 H+ [cytosol] + 0.052 TRNA(Ala) [cytosol] + 0.004 TRNA(Cys) [cytosol] + 0.008 TRNA(Asp) [cytosol] + 0.007 TRNA (Glu) [cytosol] + 0.026 TRNA(Phe) [cytosol] + 0.032 TRNA(Gly) [cytosol] + 0.002 TRNA(His) [cytosol] + 0.029 TRNA(Ile) [cytosol] + 0.007 TRNA(Lys) [cytosol] + 0.05 TRNA(Leu) [cytosol] + 0.013 TRNA Asn C10H17O10PR2 [cytosol] + 0.011 TRNA(Pro) [cytosol] + 0.011 TRNA(Gln) [cytosol] + 0.017 TRNA(Arg) [cytosol] + 0.024 TRNA(Ser) [cytosol] + 0.019 TRNA(Thr) [cytosol] + 0.032 TRNA(Val) [cytosol] + 0.01 TRNA(Trp) [cytosol] + 0.011 TRNA(Tyr) [cytosol] + 0.392 capacity pm_translation [cytosol] + 0.392 ADP [cytosol] + 0.0392 capacity pm_folding [cytosol] + macromolecule b0070 (P31675) [inner membrane]. production reaction for b0070 (µmol), no gene assigned.
- macromolecule b0070 (P31675) [inner membrane] + 15.84 fwd efficiency LCTSt3ipp_iso1_enzyme [cytosol] => 0.392 compartment density for im [inner membrane] + 0.392 compartment density for cell [cell]. LCTSt3ipp_iso1_enzyme concentration (µmol), encoded by setA.
- 0.001 N-Formylmethionyl-tRNA + 0.403 GTP + 0.606 H2O + 0.022 L-Alanyl-tRNA(Ala) + 0.002 L-Cysteinyl-tRNA(Cys) + 0.016 L-Aspartyl-tRNA(Asp) + 0.01 L-Glutamyl-tRNA(Glu) + 0.017 L-Phenylalanyl-tRNA(Phe) + 0.013 Glycyl-tRNA(Gly) + 0.006 L-Histidyl-tRNA(His) + 0.01 L-Isoleucyl-tRNA(Ile) + 0.011 L-Lysine-tRNA (Lys) + 0.018 L-Leucyl-tRNA(Leu) + 0.004 L-Methionyl-tRNA (Met) + 0.011 L-Asparaginyl-tRNA(Asn) + 0.01 L-Prolyl-tRNA(Pro) + 0.01 L-Glutaminyl-tRNA(Gln) + 0.007 L-Arginyl-tRNA(Arg) + 0.007 L-Seryl-tRNA(Ser) + 0.008 L-Threonyl-tRNA(Thr) + 0.012 L-Valyl-tRNA(Val) + 0.002 L-Tryptophanyl-tRNA(Trp) + 0.005 L-Tyrosyl-tRNA(Tyr) + 0.201 ATP => 0.005 TRNA(Met) + 0.001 L-Methionine + 0.001 Formate + 0.403 GDP + 0.604 Phosphate + 0.806 H+ + 0.022 TRNA(Ala) + 0.002 TRNA(Cys) + 0.016 TRNA(Asp) + 0.01 TRNA (Glu) + 0.017 TRNA(Phe) + 0.013 TRNA(Gly) + 0.006 TRNA(His) + 0.01 TRNA(Ile) + 0.011 TRNA(Lys) + 0.018 TRNA(Leu) + 0.011 TRNA Asn C10H17O10PR2 + 0.01 TRNA(Pro) + 0.01 TRNA(Gln) + 0.007 TRNA(Arg) + 0.007 TRNA(Ser) + 0.008 TRNA(Thr) + 0.012 TRNA(Val) + 0.002 TRNA(Trp) + 0.005 TRNA(Tyr) + 0.201 capacity pm_translation + 0.201 ADP + 0.0201 capacity pm_folding + macromolecule b0071 (P30126) in the cytosol. production reaction for b0071 (µmol), no gene assigned.
- macromolecule b0071 (P30126) [cytosol] + macromolecule b0072 (P0A6A6) [cytosol] + 34.6482 fwd efficiency IPPMIb_enzyme [cytosol] + 38.498 rev efficiency IPPMIb_enzyme [cytosol] => 0.667 compartment density for c [cytosol] + 0.667 compartment density for cell [cell]. IPPMIb_enzyme concentration (µmol), encoded by leuD and leuC.
- macromolecule b0071 (P30126) [cytosol] + macromolecule b0072 (P0A6A6) [cytosol] + 34.6482 fwd efficiency IPPMIa_enzyme [cytosol] + 38.498 rev efficiency IPPMIa_enzyme [cytosol] => 0.667 compartment density for c [cytosol] + 0.667 compartment density for cell [cell]. IPPMIa_enzyme concentration (µmol), encoded by leuD and leuC.
- 0.001 N-Formylmethionyl-tRNA + 0.933 GTP + 1.401 H2O + 0.055 L-Alanyl-tRNA(Ala) + 0.009 L-Cysteinyl-tRNA(Cys) + 0.023 L-Aspartyl-tRNA(Asp) + 0.032 L-Glutamyl-tRNA(Glu) + 0.016 L-Phenylalanyl-tRNA(Phe) + 0.047 Glycyl-tRNA(Gly) + 0.014 L-Histidyl-tRNA(His) + 0.026 L-Isoleucyl-tRNA(Ile) + 0.025 L-Lysine-tRNA (Lys) + 0.03 L-Leucyl-tRNA(Leu) + 0.015 L-Methionyl-tRNA (Met) + 0.017 L-Asparaginyl-tRNA(Asn) + 0.023 L-Prolyl-tRNA(Pro) + 0.017 L-Glutaminyl-tRNA(Gln) + 0.021 L-Arginyl-tRNA(Arg) + 0.017 L-Seryl-tRNA(Ser) + 0.033 L-Threonyl-tRNA(Thr) + 0.035 L-Valyl-tRNA(Val) + 0.003 L-Tryptophanyl-tRNA(Trp) + 0.008 L-Tyrosyl-tRNA(Tyr) + 0.001 [4Fe-4S] iron-sulfur cluster + 0.466 ATP => 0.016 TRNA(Met) + 0.001 L-Methionine + 0.001 Formate + 0.933 GDP + 1.399 Phosphate + 1.866 H+ + 0.055 TRNA(Ala) + 0.009 TRNA(Cys) + 0.023 TRNA(Asp) + 0.032 TRNA (Glu) + 0.016 TRNA(Phe) + 0.047 TRNA(Gly) + 0.014 TRNA(His) + 0.026 TRNA(Ile) + 0.025 TRNA(Lys) + 0.03 TRNA(Leu) + 0.017 TRNA Asn C10H17O10PR2 + 0.023 TRNA(Pro) + 0.017 TRNA(Gln) + 0.021 TRNA(Arg) + 0.017 TRNA(Ser) + 0.033 TRNA(Thr) + 0.035 TRNA(Val) + 0.003 TRNA(Trp) + 0.008 TRNA(Tyr) + 0.466 capacity pm_translation + 0.466 ADP + 0.0466 capacity pm_folding + macromolecule b0072 (P0A6A6) in the cytosol. production reaction for b0072 (µmol), no gene assigned.
- 0.001 N-Formylmethionyl-tRNA + 0.727 GTP + 1.092 H2O + 0.043 L-Alanyl-tRNA(Ala) + 0.006 L-Cysteinyl-tRNA(Cys) + 0.023 L-Aspartyl-tRNA(Asp) + 0.025 L-Glutamyl-tRNA(Glu) + 0.013 L-Phenylalanyl-tRNA(Phe) + 0.032 Glycyl-tRNA(Gly) + 0.008 L-Histidyl-tRNA(His) + 0.027 L-Isoleucyl-tRNA(Ile) + 0.013 L-Lysine-tRNA (Lys) + 0.035 L-Leucyl-tRNA(Leu) + 0.009 L-Methionyl-tRNA (Met) + 0.013 L-Asparaginyl-tRNA(Asn) + 0.019 L-Prolyl-tRNA(Pro) + 0.013 L-Glutaminyl-tRNA(Gln) + 0.022 L-Arginyl-tRNA(Arg) + 0.019 L-Seryl-tRNA(Ser) + 0.012 L-Threonyl-tRNA(Thr) + 0.018 L-Valyl-tRNA(Val) + 0.002 L-Tryptophanyl-tRNA(Trp) + 0.011 L-Tyrosyl-tRNA(Tyr) + 0.001 Magnesium + 0.363 ATP => 0.01 TRNA(Met) + 0.001 L-Methionine + 0.001 Formate + 0.727 GDP + 1.09 Phosphate + 1.454 H+ + 0.043 TRNA(Ala) + 0.006 TRNA(Cys) + 0.023 TRNA(Asp) + 0.025 TRNA (Glu) + 0.013 TRNA(Phe) + 0.032 TRNA(Gly) + 0.008 TRNA(His) + 0.027 TRNA(Ile) + 0.013 TRNA(Lys) + 0.035 TRNA(Leu) + 0.013 TRNA Asn C10H17O10PR2 + 0.019 TRNA(Pro) + 0.013 TRNA(Gln) + 0.022 TRNA(Arg) + 0.019 TRNA(Ser) + 0.012 TRNA(Thr) + 0.018 TRNA(Val) + 0.002 TRNA(Trp) + 0.011 TRNA(Tyr) + 0.363 capacity pm_translation + 0.363 ADP + 0.0363 capacity pm_folding + macromolecule b0073 (P30125) in the cytosol. production reaction for b0073 (µmol), no gene assigned.
- 2 macromolecule b0073 (P30125) [cytosol] + 29.326 fwd efficiency IPMD_iso1_enzyme [cytosol] => 0.726 compartment density for c [cytosol] + 0.726 compartment density for cell [cell]. IPMD_iso1_enzyme concentration (µmol), encoded by leuB.
- 0.001 N-Formylmethionyl-tRNA + 1.047 GTP + 1.572 H2O + 0.061 L-Alanyl-tRNA(Ala) + 0.006 L-Cysteinyl-tRNA(Cys) + 0.029 L-Aspartyl-tRNA(Asp) + 0.041 L-Glutamyl-tRNA(Glu) + 0.015 L-Phenylalanyl-tRNA(Phe) + 0.035 Glycyl-tRNA(Gly) + 0.015 L-Histidyl-tRNA(His) + 0.039 L-Isoleucyl-tRNA(Ile) + 0.027 L-Lysine-tRNA (Lys) + 0.036 L-Leucyl-tRNA(Leu) + 0.013 L-Methionyl-tRNA (Met) + 0.03 L-Asparaginyl-tRNA(Asn) + 0.012 L-Prolyl-tRNA(Pro) + 0.022 L-Glutaminyl-tRNA(Gln) + 0.027 L-Arginyl-tRNA(Arg) + 0.03 L-Seryl-tRNA(Ser) + 0.023 L-Threonyl-tRNA(Thr) + 0.046 L-Valyl-tRNA(Val) + 0.002 L-Tryptophanyl-tRNA(Trp) + 0.014 L-Tyrosyl-tRNA(Tyr) + 0.001 Manganese + 0.523 ATP => 0.014 TRNA(Met) + 0.001 L-Methionine + 0.001 Formate + 1.047 GDP + 1.57 Phosphate + 2.094 H+ + 0.061 TRNA(Ala) + 0.006 TRNA(Cys) + 0.029 TRNA(Asp) + 0.041 TRNA (Glu) + 0.015 TRNA(Phe) + 0.035 TRNA(Gly) + 0.015 TRNA(His) + 0.039 TRNA(Ile) + 0.027 TRNA(Lys) + 0.036 TRNA(Leu) + 0.03 TRNA Asn C10H17O10PR2 + 0.012 TRNA(Pro) + 0.022 TRNA(Gln) + 0.027 TRNA(Arg) + 0.03 TRNA(Ser) + 0.023 TRNA(Thr) + 0.046 TRNA(Val) + 0.002 TRNA(Trp) + 0.014 TRNA(Tyr) + 0.523 capacity pm_translation + 0.523 ADP + 0.0523 capacity pm_folding + macromolecule b0074 (P09151) in the cytosol. production reaction for b0074 (µmol), no gene assigned.
- macromolecule b0074 (P09151) [cytosol] + 24.8093 fwd efficiency IPPS_enzyme [cytosol] => 0.523 compartment density for c [cytosol] + 0.523 compartment density for cell [cell]. IPPS_enzyme concentration (µmol), encoded by leuA.
- 0.001 N-Formylmethionyl-tRNA + 1.149 GTP + 1.725 H2O + 0.047 L-Alanyl-tRNA(Ala) + 0.006 L-Cysteinyl-tRNA(Cys) + 0.03 L-Aspartyl-tRNA(Asp) + 0.029 L-Glutamyl-tRNA(Glu) + 0.012 L-Phenylalanyl-tRNA(Phe) + 0.049 Glycyl-tRNA(Gly) + 0.019 L-Histidyl-tRNA(His) + 0.029 L-Isoleucyl-tRNA(Ile) + 0.023 L-Lysine-tRNA (Lys) + 0.053 L-Leucyl-tRNA(Leu) + 0.023 L-Methionyl-tRNA (Met) + 0.017 L-Asparaginyl-tRNA(Asn) + 0.028 L-Prolyl-tRNA(Pro) + 0.033 L-Glutaminyl-tRNA(Gln) + 0.024 L-Arginyl-tRNA(Arg) + 0.031 L-Seryl-tRNA(Ser) + 0.034 L-Threonyl-tRNA(Thr) + 0.059 L-Valyl-tRNA(Val) + 0.009 L-Tryptophanyl-tRNA(Trp) + 0.019 L-Tyrosyl-tRNA(Tyr) + 0.001 Magnesium + 0.001 Thiamine diphosphate + 0.574 ATP => 0.024 TRNA(Met) + 0.001 L-Methionine + 0.001 Formate + 1.149 GDP + 1.723 Phosphate + 2.298 H+ + 0.047 TRNA(Ala) + 0.006 TRNA(Cys) + 0.03 TRNA(Asp) + 0.029 TRNA (Glu) + 0.012 TRNA(Phe) + 0.049 TRNA(Gly) + 0.019 TRNA(His) + 0.029 TRNA(Ile) + 0.023 TRNA(Lys) + 0.053 TRNA(Leu) + 0.017 TRNA Asn C10H17O10PR2 + 0.028 TRNA(Pro) + 0.033 TRNA(Gln) + 0.024 TRNA(Arg) + 0.031 TRNA(Ser) + 0.034 TRNA(Thr) + 0.059 TRNA(Val) + 0.009 TRNA(Trp) + 0.019 TRNA(Tyr) + 0.574 capacity pm_translation + 0.574 ADP + 0.0574 capacity pm_folding + macromolecule b0077 (P00893) in the cytosol. production reaction for b0077 (µmol), no gene assigned.
- 2 macromolecule b0077 (P00893) [cytosol] + 2 macromolecule b0078 (P00894) [cytosol] + 186.454 fwd efficiency ACHBS_iso1_enzyme [cytosol] => 1.474 compartment density for c [cytosol] + 1.474 compartment density for cell [cell]. ACHBS_iso1_enzyme concentration (µmol), encoded by ilvI and ilvH.
- 2 macromolecule b0077 (P00893) [cytosol] + 2 macromolecule b0078 (P00894) [cytosol] + 186.382 fwd efficiency ACLS_iso1_enzyme [cytosol] => 1.474 compartment density for c [cytosol] + 1.474 compartment density for cell [cell]. ACLS_iso1_enzyme concentration (µmol), encoded by ilvI and ilvH.
- 0.001 N-Formylmethionyl-tRNA + 0.327 GTP + 0.492 H2O + 0.009 L-Alanyl-tRNA(Ala) + 0.009 L-Aspartyl-tRNA(Asp) + 0.012 L-Glutamyl-tRNA(Glu) + 0.003 L-Phenylalanyl-tRNA(Phe) + 0.014 Glycyl-tRNA(Gly) + 0.002 L-Histidyl-tRNA(His) + 0.013 L-Isoleucyl-tRNA(Ile) + 0.008 L-Lysine-tRNA (Lys) + 0.018 L-Leucyl-tRNA(Leu) + 0.004 L-Methionyl-tRNA (Met) + 0.003 L-Asparaginyl-tRNA(Asn) + 0.003 L-Prolyl-tRNA(Pro) + 0.008 L-Glutaminyl-tRNA(Gln) + 0.014 L-Arginyl-tRNA(Arg) + 0.013 L-Seryl-tRNA(Ser) + 0.009 L-Threonyl-tRNA(Thr) + 0.018 L-Valyl-tRNA(Val) + 0.003 L-Tyrosyl-tRNA(Tyr) + 0.163 ATP => 0.005 TRNA(Met) + 0.001 L-Methionine + 0.001 Formate + 0.327 GDP + 0.49 Phosphate + 0.654 H+ + 0.009 TRNA(Ala) + 0.009 TRNA(Asp) + 0.012 TRNA (Glu) + 0.003 TRNA(Phe) + 0.014 TRNA(Gly) + 0.002 TRNA(His) + 0.013 TRNA(Ile) + 0.008 TRNA(Lys) + 0.018 TRNA(Leu) + 0.003 TRNA Asn C10H17O10PR2 + 0.003 TRNA(Pro) + 0.008 TRNA(Gln) + 0.014 TRNA(Arg) + 0.013 TRNA(Ser) + 0.009 TRNA(Thr) + 0.018 TRNA(Val) + 0.003 TRNA(Tyr) + 0.163 capacity pm_translation + 0.163 ADP + 0.0163 capacity pm_folding + macromolecule b0078 (P00894) in the cytosol. production reaction for b0078 (µmol), no gene assigned.
- 0.001 N-Formylmethionyl-tRNA [cytosol] + 1.177 GTP [cytosol] + 1.767 H2O [cytosol] + 0.055 L-Alanyl-tRNA(Ala) [cytosol] + 0.002 L-Cysteinyl-tRNA(Cys) [cytosol] + 0.025 L-Aspartyl-tRNA(Asp) [cytosol] + 0.028 L-Glutamyl-tRNA(Glu) [cytosol] + 0.015 L-Phenylalanyl-tRNA(Phe) [cytosol] + 0.055 Glycyl-tRNA(Gly) [cytosol] + 0.007 L-Histidyl-tRNA(His) [cytosol] + 0.035 L-Isoleucyl-tRNA(Ile) [cytosol] + 0.032 L-Lysine-tRNA (Lys) [cytosol] + 0.049 L-Leucyl-tRNA(Leu) [cytosol] + 0.015 L-Methionyl-tRNA (Met) [cytosol] + 0.027 L-Asparaginyl-tRNA(Asn) [cytosol] + 0.032 L-Prolyl-tRNA(Pro) [cytosol] + 0.019 L-Glutaminyl-tRNA(Gln) [cytosol] + 0.04 L-Arginyl-tRNA(Arg) [cytosol] + 0.041 L-Seryl-tRNA(Ser) [cytosol] + 0.03 L-Threonyl-tRNA(Thr) [cytosol] + 0.054 L-Valyl-tRNA(Val) [cytosol] + 0.006 L-Tryptophanyl-tRNA(Trp) [cytosol] + 0.021 L-Tyrosyl-tRNA(Tyr) [cytosol] + 0.588 ATP [cytosol] => 0.016 TRNA(Met) [cytosol] + 0.001 L-Methionine [cytosol] + 0.001 Formate [cytosol] + 1.177 GDP [cytosol] + 1.765 Phosphate [cytosol] + 2.354 H+ [cytosol] + 0.055 TRNA(Ala) [cytosol] + 0.002 TRNA(Cys) [cytosol] + 0.025 TRNA(Asp) [cytosol] + 0.028 TRNA (Glu) [cytosol] + 0.015 TRNA(Phe) [cytosol] + 0.055 TRNA(Gly) [cytosol] + 0.007 TRNA(His) [cytosol] + 0.035 TRNA(Ile) [cytosol] + 0.032 TRNA(Lys) [cytosol] + 0.049 TRNA(Leu) [cytosol] + 0.027 TRNA Asn C10H17O10PR2 [cytosol] + 0.032 TRNA(Pro) [cytosol] + 0.019 TRNA(Gln) [cytosol] + 0.04 TRNA(Arg) [cytosol] + 0.041 TRNA(Ser) [cytosol] + 0.03 TRNA(Thr) [cytosol] + 0.054 TRNA(Val) [cytosol] + 0.006 TRNA(Trp) [cytosol] + 0.021 TRNA(Tyr) [cytosol] + 0.588 capacity pm_translation [cytosol] + 0.588 ADP [cytosol] + 0.0588 capacity pm_folding [cytosol] + macromolecule b0084 (P0AD68) [periplasm]. production reaction for b0084 (µmol), no gene assigned.
- macromolecule b0084 (P0AD68) [periplasm] + 2 macromolecule b0149 (P02919) [inner membrane] + macromolecule b0635 (P0AD65) [periplasm] + 126.455 fwd efficiency MCTP1App_iso1_enzyme [cytosol] => 1.221 compartment density for p [periplasm] + 2.909 compartment density for cell [cell] + 1.688 compartment density for im [inner membrane]. MCTP1App_iso1_enzyme concentration (µmol), encoded by ftsI and mrcB and mrdA.
- macromolecule b0084 (P0AD68) [periplasm] + 2 macromolecule b0149 (P02919) [inner membrane] + macromolecule b0635 (P0AD65) [periplasm] + 19.6416 fwd efficiency MCTP2App_iso1_enzyme [cytosol] => 1.221 compartment density for p [periplasm] + 2.909 compartment density for cell [cell] + 1.688 compartment density for im [inner membrane]. MCTP2App_iso1_enzyme concentration (µmol), encoded by ftsI and mrcB and mrdA.
- macromolecule b0084 (P0AD68) [periplasm] + macromolecule b0635 (P0AD65) [periplasm] + 2 macromolecule b3396 (P02918) [inner membrane] + 39.3746 fwd efficiency MCTP1App_iso2_enzyme [cytosol] => 1.221 compartment density for p [periplasm] + 2.921 compartment density for cell [cell] + 1.7 compartment density for im [inner membrane]. MCTP1App_iso2_enzyme concentration (µmol), encoded by ftsI and mrdA and mrcA.
- macromolecule b0084 (P0AD68) [periplasm] + macromolecule b0635 (P0AD65) [periplasm] + 2 macromolecule b3396 (P02918) [inner membrane] + 6.79536 fwd efficiency MCTP2App_iso2_enzyme [cytosol] => 1.221 compartment density for p [periplasm] + 2.921 compartment density for cell [cell] + 1.7 compartment density for im [inner membrane]. MCTP2App_iso2_enzyme concentration (µmol), encoded by ftsI and mrdA and mrcA.
- 0.001 N-Formylmethionyl-tRNA + 0.991 GTP + 1.488 H2O + 0.066 L-Alanyl-tRNA(Ala) + 0.008 L-Cysteinyl-tRNA(Cys) + 0.034 L-Aspartyl-tRNA(Asp) + 0.029 L-Glutamyl-tRNA(Glu) + 0.01 L-Phenylalanyl-tRNA(Phe) + 0.043 Glycyl-tRNA(Gly) + 0.019 L-Histidyl-tRNA(His) + 0.019 L-Isoleucyl-tRNA(Ile) + 0.016 L-Lysine-tRNA (Lys) + 0.052 L-Leucyl-tRNA(Leu) + 0.013 L-Methionyl-tRNA (Met) + 0.017 L-Asparaginyl-tRNA(Asn) + 0.017 L-Prolyl-tRNA(Pro) + 0.016 L-Glutaminyl-tRNA(Gln) + 0.028 L-Arginyl-tRNA(Arg) + 0.021 L-Seryl-tRNA(Ser) + 0.025 L-Threonyl-tRNA(Thr) + 0.044 L-Valyl-tRNA(Val) + 0.007 L-Tryptophanyl-tRNA(Trp) + 0.011 L-Tyrosyl-tRNA(Tyr) + 0.001 Magnesium + 0.495 ATP => 0.014 TRNA(Met) + 0.001 L-Methionine + 0.001 Formate + 0.991 GDP + 1.486 Phosphate + 1.982 H+ + 0.066 TRNA(Ala) + 0.008 TRNA(Cys) + 0.034 TRNA(Asp) + 0.029 TRNA (Glu) + 0.01 TRNA(Phe) + 0.043 TRNA(Gly) + 0.019 TRNA(His) + 0.019 TRNA(Ile) + 0.016 TRNA(Lys) + 0.052 TRNA(Leu) + 0.017 TRNA Asn C10H17O10PR2 + 0.017 TRNA(Pro) + 0.016 TRNA(Gln) + 0.028 TRNA(Arg) + 0.021 TRNA(Ser) + 0.025 TRNA(Thr) + 0.044 TRNA(Val) + 0.007 TRNA(Trp) + 0.011 TRNA(Tyr) + 0.495 capacity pm_translation + 0.495 ADP + 0.0495 capacity pm_folding + macromolecule b0085 (P22188) in the cytosol. production reaction for b0085 (µmol), no gene assigned.
- macromolecule b0085 (P22188) [cytosol] + 8.10448 fwd efficiency UAAGDS_enzyme [cytosol] => 0.495 compartment density for c [cytosol] + 0.495 compartment density for cell [cell]. UAAGDS_enzyme concentration (µmol), encoded by murE.
- 0.001 N-Formylmethionyl-tRNA + 0.905 GTP + 1.359 H2O + 0.064 L-Alanyl-tRNA(Ala) + 0.004 L-Cysteinyl-tRNA(Cys) + 0.022 L-Aspartyl-tRNA(Asp) + 0.023 L-Glutamyl-tRNA(Glu) + 0.011 L-Phenylalanyl-tRNA(Phe) + 0.039 Glycyl-tRNA(Gly) + 0.009 L-Histidyl-tRNA(His) + 0.023 L-Isoleucyl-tRNA(Ile) + 0.016 L-Lysine-tRNA (Lys) + 0.054 L-Leucyl-tRNA(Leu) + 0.009 L-Methionyl-tRNA (Met) + 0.023 L-Asparaginyl-tRNA(Asn) + 0.015 L-Prolyl-tRNA(Pro) + 0.018 L-Glutaminyl-tRNA(Gln) + 0.017 L-Arginyl-tRNA(Arg) + 0.027 L-Seryl-tRNA(Ser) + 0.031 L-Threonyl-tRNA(Thr) + 0.037 L-Valyl-tRNA(Val) + 0.005 L-Tryptophanyl-tRNA(Trp) + 0.005 L-Tyrosyl-tRNA(Tyr) + 0.452 ATP => 0.01 TRNA(Met) + 0.001 L-Methionine + 0.001 Formate + 0.905 GDP + 1.357 Phosphate + 1.81 H+ + 0.064 TRNA(Ala) + 0.004 TRNA(Cys) + 0.022 TRNA(Asp) + 0.023 TRNA (Glu) + 0.011 TRNA(Phe) + 0.039 TRNA(Gly) + 0.009 TRNA(His) + 0.023 TRNA(Ile) + 0.016 TRNA(Lys) + 0.054 TRNA(Leu) + 0.023 TRNA Asn C10H17O10PR2 + 0.015 TRNA(Pro) + 0.018 TRNA(Gln) + 0.017 TRNA(Arg) + 0.027 TRNA(Ser) + 0.031 TRNA(Thr) + 0.037 TRNA(Val) + 0.005 TRNA(Trp) + 0.005 TRNA(Tyr) + 0.452 capacity pm_translation + 0.452 ADP + 0.0452 capacity pm_folding + macromolecule b0086 (P11880) in the cytosol. production reaction for b0086 (µmol), no gene assigned.
- macromolecule b0086 (P11880) [cytosol] + 7.821 fwd efficiency UGMDDS_enzyme [cytosol] => 0.452 compartment density for c [cytosol] + 0.452 compartment density for cell [cell]. UGMDDS_enzyme concentration (µmol), encoded by murF.
- 0.001 N-Formylmethionyl-tRNA + 0.721 GTP + 1.083 H2O + 0.029 L-Alanyl-tRNA(Ala) + 0.002 L-Cysteinyl-tRNA(Cys) + 0.009 L-Aspartyl-tRNA(Asp) + 0.007 L-Glutamyl-tRNA(Glu) + 0.024 L-Phenylalanyl-tRNA(Phe) + 0.036 Glycyl-tRNA(Gly) + 0.008 L-Histidyl-tRNA(His) + 0.026 L-Isoleucyl-tRNA(Ile) + 0.012 L-Lysine-tRNA (Lys) + 0.049 L-Leucyl-tRNA(Leu) + 0.013 L-Methionyl-tRNA (Met) + 0.008 L-Asparaginyl-tRNA(Asn) + 0.014 L-Prolyl-tRNA(Pro) + 0.008 L-Glutaminyl-tRNA(Gln) + 0.015 L-Arginyl-tRNA(Arg) + 0.015 L-Seryl-tRNA(Ser) + 0.016 L-Threonyl-tRNA(Thr) + 0.044 L-Valyl-tRNA(Val) + 0.01 L-Tryptophanyl-tRNA(Trp) + 0.015 L-Tyrosyl-tRNA(Tyr) + 0.001 Magnesium + 0.36 ATP => 0.014 TRNA(Met) + 0.001 L-Methionine + 0.001 Formate + 0.721 GDP + 1.081 Phosphate + 1.442 H+ + 0.029 TRNA(Ala) + 0.002 TRNA(Cys) + 0.009 TRNA(Asp) + 0.007 TRNA (Glu) + 0.024 TRNA(Phe) + 0.036 TRNA(Gly) + 0.008 TRNA(His) + 0.026 TRNA(Ile) + 0.012 TRNA(Lys) + 0.049 TRNA(Leu) + 0.008 TRNA Asn C10H17O10PR2 + 0.014 TRNA(Pro) + 0.008 TRNA(Gln) + 0.015 TRNA(Arg) + 0.015 TRNA(Ser) + 0.016 TRNA(Thr) + 0.044 TRNA(Val) + 0.01 TRNA(Trp) + 0.015 TRNA(Tyr) + 0.36 capacity pm_translation + 0.36 ADP + 0.036 capacity pm_folding + macromolecule b0087 (P0A6W3) in the cytosol. production reaction for b0087 (µmol), no gene assigned.
- macromolecule b0087 (P0A6W3) [cytosol] + 203.475 fwd efficiency PAPPT3_enzyme [cytosol] => 0.36 compartment density for c [cytosol] + 0.36 compartment density for cell [cell]. PAPPT3_enzyme concentration (µmol), encoded by mraY.
- 0.001 N-Formylmethionyl-tRNA + 0.877 GTP + 1.317 H2O + 0.052 L-Alanyl-tRNA(Ala) + 0.007 L-Cysteinyl-tRNA(Cys) + 0.025 L-Aspartyl-tRNA(Asp) + 0.027 L-Glutamyl-tRNA(Glu) + 0.013 L-Phenylalanyl-tRNA(Phe) + 0.04 Glycyl-tRNA(Gly) + 0.01 L-Histidyl-tRNA(His) + 0.014 L-Isoleucyl-tRNA(Ile) + 0.015 L-Lysine-tRNA (Lys) + 0.056 L-Leucyl-tRNA(Leu) + 0.013 L-Methionyl-tRNA (Met) + 0.021 L-Asparaginyl-tRNA(Asn) + 0.017 L-Prolyl-tRNA(Pro) + 0.015 L-Glutaminyl-tRNA(Gln) + 0.022 L-Arginyl-tRNA(Arg) + 0.021 L-Seryl-tRNA(Ser) + 0.024 L-Threonyl-tRNA(Thr) + 0.034 L-Valyl-tRNA(Val) + 0.003 L-Tryptophanyl-tRNA(Trp) + 0.009 L-Tyrosyl-tRNA(Tyr) + 0.001 Magnesium + 0.438 ATP => 0.014 TRNA(Met) + 0.001 L-Methionine + 0.001 Formate + 0.877 GDP + 1.315 Phosphate + 1.754 H+ + 0.052 TRNA(Ala) + 0.007 TRNA(Cys) + 0.025 TRNA(Asp) + 0.027 TRNA (Glu) + 0.013 TRNA(Phe) + 0.04 TRNA(Gly) + 0.01 TRNA(His) + 0.014 TRNA(Ile) + 0.015 TRNA(Lys) + 0.056 TRNA(Leu) + 0.021 TRNA Asn C10H17O10PR2 + 0.017 TRNA(Pro) + 0.015 TRNA(Gln) + 0.022 TRNA(Arg) + 0.021 TRNA(Ser) + 0.024 TRNA(Thr) + 0.034 TRNA(Val) + 0.003 TRNA(Trp) + 0.009 TRNA(Tyr) + 0.438 capacity pm_translation + 0.438 ADP + 0.0438 capacity pm_folding + macromolecule b0088 (P14900) in the cytosol. production reaction for b0088 (µmol), no gene assigned.
- macromolecule b0088 (P14900) [cytosol] + 51.0675 fwd efficiency UAMAGS_enzyme [cytosol] => 0.438 compartment density for c [cytosol] + 0.438 compartment density for cell [cell]. UAMAGS_enzyme concentration (µmol), encoded by murD.
- 0.001 N-Formylmethionyl-tRNA [cytosol] + 0.829 GTP [cytosol] + 1.245 H2O [cytosol] + 0.035 L-Alanyl-tRNA(Ala) [cytosol] + 0.002 L-Cysteinyl-tRNA(Cys) [cytosol] + 0.012 L-Aspartyl-tRNA(Asp) [cytosol] + 0.014 L-Glutamyl-tRNA(Glu) [cytosol] + 0.026 L-Phenylalanyl-tRNA(Phe) [cytosol] + 0.037 Glycyl-tRNA(Gly) [cytosol] + 0.002 L-Histidyl-tRNA(His) [cytosol] + 0.034 L-Isoleucyl-tRNA(Ile) [cytosol] + 0.013 L-Lysine-tRNA (Lys) [cytosol] + 0.067 L-Leucyl-tRNA(Leu) [cytosol] + 0.019 L-Methionyl-tRNA (Met) [cytosol] + 0.007 L-Asparaginyl-tRNA(Asn) [cytosol] + 0.015 L-Prolyl-tRNA(Pro) [cytosol] + 0.011 L-Glutaminyl-tRNA(Gln) [cytosol] + 0.025 L-Arginyl-tRNA(Arg) [cytosol] + 0.026 L-Seryl-tRNA(Ser) [cytosol] + 0.019 L-Threonyl-tRNA(Thr) [cytosol] + 0.029 L-Valyl-tRNA(Val) [cytosol] + 0.01 L-Tryptophanyl-tRNA(Trp) [cytosol] + 0.011 L-Tyrosyl-tRNA(Tyr) [cytosol] + 0.414 ATP [cytosol] => 0.02 TRNA(Met) [cytosol] + 0.001 L-Methionine [cytosol] + 0.001 Formate [cytosol] + 0.829 GDP [cytosol] + 1.243 Phosphate [cytosol] + 1.658 H+ [cytosol] + 0.035 TRNA(Ala) [cytosol] + 0.002 TRNA(Cys) [cytosol] + 0.012 TRNA(Asp) [cytosol] + 0.014 TRNA (Glu) [cytosol] + 0.026 TRNA(Phe) [cytosol] + 0.037 TRNA(Gly) [cytosol] + 0.002 TRNA(His) [cytosol] + 0.034 TRNA(Ile) [cytosol] + 0.013 TRNA(Lys) [cytosol] + 0.067 TRNA(Leu) [cytosol] + 0.007 TRNA Asn C10H17O10PR2 [cytosol] + 0.015 TRNA(Pro) [cytosol] + 0.011 TRNA(Gln) [cytosol] + 0.025 TRNA(Arg) [cytosol] + 0.026 TRNA(Ser) [cytosol] + 0.019 TRNA(Thr) [cytosol] + 0.029 TRNA(Val) [cytosol] + 0.01 TRNA(Trp) [cytosol] + 0.011 TRNA(Tyr) [cytosol] + 0.414 capacity pm_translation [cytosol] + 0.414 ADP [cytosol] + 0.0414 capacity pm_folding [cytosol] + macromolecule b0089 (P0ABG4) [inner membrane]. production reaction for b0089 (µmol), no gene assigned.
- macromolecule b0089 (P0ABG4) [inner membrane] + macromolecule b1069 (P0AF16) [inner membrane] + 2 macromolecule b3396 (P02918) [inner membrane] + 58.2462 fwd efficiency MPTG_iso4_enzyme [cytosol] => 2.625 compartment density for im [inner membrane] + 2.625 compartment density for cell [cell]. MPTG_iso4_enzyme concentration (µmol), encoded by ftsW and murJ and mrcA.
- macromolecule b0089 (P0ABG4) [inner membrane] + macromolecule b1069 (P0AF16) [inner membrane] + 2 macromolecule b3396 (P02918) [inner membrane] + 15.84 fwd efficiency MPTG2_iso4_enzyme [cytosol] => 2.625 compartment density for im [inner membrane] + 2.625 compartment density for cell [cell]. MPTG2_iso4_enzyme concentration (µmol), encoded by ftsW and murJ and mrcA.
- macromolecule b0089 (P0ABG4) [inner membrane] + macromolecule b1069 (P0AF16) [inner membrane] + macromolecule b3208 (P46022) [inner membrane] + 58.2462 fwd efficiency MPTG_iso3_enzyme [cytosol] => 1.167 compartment density for im [inner membrane] + 1.167 compartment density for cell [cell]. MPTG_iso3_enzyme concentration (µmol), encoded by ftsW and murJ and mtgA.
- macromolecule b0089 (P0ABG4) [inner membrane] + macromolecule b1069 (P0AF16) [inner membrane] + macromolecule b2519 (P76577) [inner membrane] + 58.2462 fwd efficiency MPTG_iso2_enzyme [cytosol] => 1.695 compartment density for im [inner membrane] + 1.695 compartment density for cell [cell]. MPTG_iso2_enzyme concentration (µmol), encoded by ftsW and murJ and pbpC.
- macromolecule b0089 (P0ABG4) [inner membrane] + macromolecule b1069 (P0AF16) [inner membrane] + macromolecule b3208 (P46022) [inner membrane] + 15.84 fwd efficiency MPTG2_iso3_enzyme [cytosol] => 1.167 compartment density for im [inner membrane] + 1.167 compartment density for cell [cell]. MPTG2_iso3_enzyme concentration (µmol), encoded by ftsW and murJ and mtgA.
- macromolecule b0089 (P0ABG4) [inner membrane] + 2 macromolecule b0149 (P02919) [inner membrane] + macromolecule b1069 (P0AF16) [inner membrane] + 148.784 fwd efficiency MPTG_iso1_enzyme [cytosol] => 2.613 compartment density for im [inner membrane] + 2.613 compartment density for cell [cell]. MPTG_iso1_enzyme concentration (µmol), encoded by ftsW and mrcB and murJ.
- macromolecule b0089 (P0ABG4) [inner membrane] + macromolecule b1069 (P0AF16) [inner membrane] + macromolecule b2519 (P76577) [inner membrane] + 15.84 fwd efficiency MPTG2_iso2_enzyme [cytosol] => 1.695 compartment density for im [inner membrane] + 1.695 compartment density for cell [cell]. MPTG2_iso2_enzyme concentration (µmol), encoded by ftsW and murJ and pbpC.